A KEGG organism pathway
Organism: Exiguobacterium sp. N4-1P (Prokaryotes > Bacteria > Bacilli > Exiguobacterium)
Genes are placed on KEGG's reference pathway by orthology. The organism may not use every step.
Only part of this genome's gene assignments is listed here.

Genes:
  A0126_13155: serine hydroxymethyltransferase [K00600; EC 2.1.2.1]

The pathway described above: Folate transport and metabolism - Exiguobacterium sp. N4-1P
KEGG pathway exi04981
Class: Organismal Systems > Digestive system
